One subsystem of SRR9222218.asm1 (Gibbons-Lab/2021_microbiome_course_data), a genome-scale metabolic model of an organism or community that the file does not name: 3 reactions and 4 genes.
The model file names no subsystems; reactions are grouped by the subsystem or pathway that their identifiers have in BiGG, VMH, KEGG or MetaCyc, so a group may be only a fragment of its pathway.

1. 1,3-propanediol dehydrogenase, EC 1.1.1.202
   3-Hydroxypropanal + H+ + Nicotinamide adenine dinucleotide - reduced ⇌ 1,3-Propanediol + Nicotinamide adenine dinucleotide  (cytosol)
   Genes: k141_205_19

2. Inositol 2-dehydrogenase, EC 1.1.1.18
   Myo-Inositol + Nicotinamide adenine dinucleotide → 2-Inosose + H+ + Nicotinamide adenine dinucleotide - reduced  (cytosol)
   Genes: k141_233_18 or k141_233_23

3. Pyruvate,phosphate dikinase., EC 2.7.9.1
   ATP + Phosphate + Pyruvate → AMP + H+ + Phosphoenolpyruvate + Diphosphate  (cytosol)
   Genes: k141_164_3

Genes: k141_205_19, k141_233_18, k141_233_23, k141_164_3

Subsystem: Central Metabolism